# Polyketide sugar unit biosynthesis - Mycobacterium tuberculosis CCDC5180
KEGG pathway mtl00523
Organism: Mycobacterium tuberculosis CCDC5180 (Prokaryotes > Bacteria > Actinomycetota > Mycobacterium)
Derived from the reference map by orthology, which does not show that the pathway is active here.
Class: Metabolism > Metabolism of terpenoids and polyketides

## dTDP-L-Rha biosynthesis, Glc-1P => dTDP-L-Rha (module M00793, complete in this genome)
1. D-Glucose 1-phosphate => dTDP-glucose. dTTP + D-Glucose 1-phosphate <=> Diphosphate + dTDP-glucose (R02328, EC 2.7.7.24). Catalysed by glucose-1-phosphate thymidylyltransferase: CCDC5180_0308.
2. dTDP-glucose => dTDP-4-oxo-6-deoxy-D-glucose. dTDP-glucose <=> dTDP-4-oxo-6-deoxy-D-glucose + H2O (R06513, EC 4.2.1.46). Catalysed by dTDP-glucose 4,6-dehydratase: CCDC5180_3161, CCDC5180_3462.
3. dTDP-4-oxo-6-deoxy-D-glucose <=> dTDP-4-dehydro-beta-L-rhamnose (R06514, EC 5.1.3.13). Catalysed by dTDP-4-dehydrorhamnose 3,5-epimerase: CCDC5180_3162.
4. dTDP-4-dehydro-beta-L-rhamnose => dTDP-L-rhamnose. dTDP-L-rhamnose + NADP+ <=> dTDP-4-dehydro-beta-L-rhamnose + NADPH + H+ (R02777, EC 1.1.1.133). Catalysed by dTDP-4-dehydrorhamnose reductase: CCDC5180_2977.

## Further reactions
* dTDP-6-deoxy-beta-L-talose <=> dTDP-L-rhamnose (R10279, EC 5.1.3.25). Catalysed by dTDP-L-rhamnose 4-epimerase: CCDC5180_0496.

## Modules complete in this genome
* dTDP-L-Rha biosynthesis, Glc-1P => dTDP-L-Rha (M00793)
